39778.224 (emmamglass/PATHGENN): Tryptophan metabolism
Organism: Veillonella dispar
6 reactions and 5 genes.
The model file names no subsystems; reactions are grouped by the subsystem or pathway that their identifiers have in BiGG, VMH, KEGG or MetaCyc, so a group may be only a fragment of its pathway.
Identifiers like vdn:NCTC11831_01493 are KEGG genes, often of other species, which seem to stand in for this genome's matching genes.

- 5-Hydroxyindoleacetaldehyde + H2O + NAD <=> 5-Hydroxyindoleacetate + NADH + 2 H+ in the cytosol. 5-Hydroxyindoleacetaldehyde:NAD+ oxidoreductase (EC 1.2.1.3), encoded by vdn:NCTC11831_01493.
- Indoleacetaldehyde + H2O + NAD <=> Indoleacetate + NADH + 2 H+ in the cytosol. Indole-3-acetaldehyde:NAD+ oxidoreductase (EC 1.2.1.3), encoded by vdn:NCTC11831_01493.
- Serotonin + Acetyl-CoA => N-Acetylserotonin + CoA + H+ in the cytosol. Acetyl-CoA:aralkylamine N-acetyltransferase (EC 2.3.1.87), encoded by dto:TOL2_C19160.
- Indole-3-acetamide + H2O => NH3 + Indoleacetate in the cytosol. Indole Acetamide Hydrolase (EC 3.5.1.4), encoded by lagg:B0E33_10030.
- 2 3-Hydroxyanthranilate + 4 O2 => 2 O2- + Cinnavalininate + 2 H2O2 + 2 H+ in the cytosol. Hydorogen-peroxide:hydrogen-peroxide oxidoreductase (EC 1.11.1.21, 1.11.1.6), encoded by vdn:NCTC11831_01910.
- o-Aminomuconate + H2O => 4-Oxalocrotonate + NH3 in the cytosol. 2-Aminomuconate Aminohydrolase (EC 3.5.99.5), encoded by wma:WM2015_1462.